D-galactonate catabolism in an organism or community that the file does not name
Subsystem of Opt83333_1.gapfilled (migp11/consistency-analysis), a genome-scale metabolic model of an organism or community that the file does not name. It holds 4 reactions and 4 genes.

reaction | equation | compartment | EC | gene rule | PMID
D-galactonate transport via proton symport, reversible | H+ [extracellular] + D-Galactonate [extracellular] -> H+ [cytosol] + D-Galactonate [cytosol] | several | - | (peg.3627) or (peg.4267) | -
D-Galactonate hydro-lyase | D-Galactonate -> 2-Dehydro-3-deoxy-D-galactonate + H2O | cytosol | 4.2.1.6 | peg.3628 | -
ATP:2-dehydro-3-deoxy-galactonokinase | ATP + 2-Dehydro-3-deoxy-D-galactonate -> ADP + 2-Dehydro-3-deoxy-D-galactonate 6-phosphate | cytosol | 2.7.1.178, 2.7.1.58 | peg.3629 | -
2-Dehydro-3-deoxy-D-galactonate-6-phosphate | 2-Dehydro-3-deoxy-D-galactonate 6-phosphate -> Glyceraldehyde3-phosphate + Pyruvate | cytosol | 4.1.2.21, 4.1.2.55 | peg.3628 | -

Genes: peg.3628, peg.3629, peg.3627, peg.4267